One subsystem of KBase model GCF_000317855.1, a genome-scale metabolic model of Streptococcus dysgalactiae subsp. equisimilis AC-2713: 3 reactions and 1 gene.
The model file names no subsystems; reactions are grouped by the subsystem or pathway that their identifiers have in BiGG, VMH, KEGG or MetaCyc, so a group may be only a fragment of its pathway.

1. 3-Hydroxypropionyl-CoA hydro-lyase, EC 4.2.1.116, 4.2.1.17
   3-Hydroxypropanoyl-CoA <-> H2O + Acrylyl-CoA  (cytosol)
   Genes: SDSE_RS18800
   KEGG R03045

2. L-aspartate 1-carboxy-lyase (beta-alanine-forming), EC 4.1.1.11, 4.1.1.15
   L-Aspartate + H+ -> CO2 + beta-Alanine  (cytosol)
   KEGG R00489

3. (R)-Pantoate:beta-alanine ligase (AMP-forming), EC 6.3.2.1
   ATP + beta-Alanine + Pantoate -> PPi + AMP + 2 H+ + PAN  (cytosol)
   KEGG R02473

Subsystem: beta-Alanine metabolism